Propanoate metabolism in Helicobacter pylori GAM265BSii
Subsystem of AGORA2 Helicobacter pylori GAM265BSii, a genome-scale metabolic model of Helicobacter pylori GAM265BSii, version 2.01. It holds 7 reactions and 10 genes.
Reactions are grouped by the subsystem they have in other AGORA2 strains.

1. ATP:branched-chain-fatty-acid 1-phosphotransferase
   ATP + H+ + Isobutyrate, 2-Methylpropanoate <-> 2-Methylpropanoyl phosphate + ADP  (cytoplasm)
   Genes: WP_000909627.1

2. (S)-Methylmalonyl-CoA hydrolase
   H2O + (S)-methylmalonyl-CoA(5-) <-> Methylmalonate + CoA + H+  (cytoplasm)
   Genes: HMPREF1421_RS08310
   MetaNetX MNXR84987

3. 3-Oxopropanoate:NADP+ oxidoreductase (decarboxylating, CoA-acetylating)
   CoA + 3-oxopropanoate + NADP+ <-> H+ + Malonyl-CoA + NADPH  (cytoplasm)
   Genes: HMPREF1421_RS08670 or WP_001958526.1
   MetaNetX MNXR8994

4. Malonyl CoA pyruvate carboxytransferase
   Malonyl-CoA + Pyruvate <-> Acetyl-CoA + Oxaloacetate  (cytoplasm)
   Genes: HMPREF1421_RS06875 or WP_001958250.1
   MetaNetX MNXR14578

5. S 2 Methyl 3 oxopropanoyl CoA pyruvate carboxyltransferase
   (S)-methylmalonyl-CoA(5-) + Pyruvate <-> Oxaloacetate + Propanoyl-CoA  (cytoplasm)
   Genes: WP_001958250.1 or HMPREF1421_RS06875
   MetaNetX MNXR84576

6. Phosphate acetyltransferase, EC 2.3.1.8
   phosphate + Propanoyl-CoA -> CoA + Propanoyl phosphate  (cytoplasm)
   Genes: HMPREF1421_RS05835 or WP_025452771.1
   MetaNetX MNXR4501

7. Propionate kinase, EC 2.7.2.1
   ADP + Propanoyl phosphate <-> ATP + Propionate  (cytoplasm)
   Genes: HMPREF1421_RS05830 or WP_025452770.1
   MetaNetX MNXR4375